One subsystem of Nostoc-punctiforme (paromita98/RECONSTRUCTION-OF-GENOME-SCALE-METABOLIC-MODEL), a genome-scale metabolic model of Nostoc punctiforme: 25 reactions and 3 genes.

1. (3R)-3-Hydroxybutanoyl-[acyl-carrier-protein] hydro-lyase, EC 4.2.1.59, 4.2.1.58, 4.2.1.60, 4.2.1.61
   (R)-3-Hydroxybutanoyl-[acyl-carrier protein] → H2O + But-2-enoyl-[acyl-carrier protein]  (cytosol)

2. 3-hydroxyacyl-[acyl-carrier-protein] dehydratase (n-C4:0), EC 4.2.1.59, 4.2.1.58, 4.2.1.60, 4.2.1.61
   (R)-3-Hydroxyacyl-[acyl-carrier protein] ⇌ H2O + But-2-enoyl-[acyl-carrier protein]  (cytosol)

3. (3R)-3-Hydroxybutanoyl-[acyl-carrier-protein] hydro-lyase, EC 2.3.1.86
   D-3-Hydroxyhexanoyl-[acp] ⇌ H2O + (2E)-Hexenoyl-[acp]  (cytosol)
   Genes: NC_010628_1_2510879_2509419 or NC_010628_1_7824676_7826193

4. (3R)-3-Hydroxypalmitoyl-[acyl-carrier-protein] hydro-lyase, EC 2.3.1.86
   R-3-hydroxypalmitoyl-acyl-carrierprotein- ⇌ H2O + (2E)-Hexadecenoyl-[acp]  (cytosol)
   Genes: NC_010628_1_2510879_2509419 or NC_010628_1_7824676_7826193

5. (3R)-3-Hydroxybutanoyl-[acyl-carrier-protein] hydro-lyase, EC 2.3.1.86
   (R)-3-Hydroxyoctanoyl-[acyl-carrier protein] → H2O + (2E)-Octenoyl-[acp]  (cytosol)
   Genes: NC_010628_1_2510879_2509419 or NC_010628_1_7824676_7826193

6. (3R)-3-Hydroxypalmitoyl-[acyl-carrier-protein] hydro-lyase, EC 2.3.1.86
   HMA ⇌ H2O + (2E)-Tetradecenoyl-[acp]  (cytosol)
   Genes: NC_010628_1_2510879_2509419 or NC_010628_1_7824676_7826193

7. (3R)-3-Hydroxypalmitoyl-[acyl-carrier-protein]:NADP+ oxidoreductase, EC 2.3.1.86
   NADP + R-3-hydroxypalmitoyl-acyl-carrierprotein- ⇌ H+ + NADPH + 3-oxohexadecanoyl-acp  (cytosol)
   Genes: NC_010628_1_2510879_2509419 or NC_010628_1_2895651_2896391 or NC_010628_1_7824676_7826193

8. (3R)-3-Hydroxyhexanoyl-[acyl-carrier-protein]:NADP+ oxidoreductase, EC 2.3.1.86
   NADP + D-3-Hydroxyhexanoyl-[acp] ⇌ H+ + NADPH + 3-Oxohexanoyl-[acp]  (cytosol)
   Genes: NC_010628_1_2510879_2509419 or NC_010628_1_2895651_2896391 or NC_010628_1_7824676_7826193

9. (3R)-3-Hydroxydecanoyl-[acyl-carrier-protein]:NADP+ oxidoreductase, EC 2.3.1.86
   H+ + NADPH + 3-oxodecanoyl-acp → NADP + (R)-3-Hydroxydecanoyl-[acyl-carrier protein]  (cytosol)
   Genes: NC_010628_1_2510879_2509419 or NC_010628_1_2895651_2896391 or NC_010628_1_7824676_7826193

10. (3R)-3-Hydroxybutanoyl-[acyl-carrier-protein] hydro-lyase, EC 2.3.1.86
   (R)-3-Hydroxydecanoyl-[acyl-carrier protein] ⇌ H2O + (2E)-Decenoyl-[acp]  (cytosol)
   Genes: NC_010628_1_2510879_2509419 or NC_010628_1_7824676_7826193

11. (3R)-3-Hydroxybutanoyl-[acyl-carrier protein]:NADP+ oxidoreductase, EC 2.3.1.86
   NADP + (R)-3-Hydroxybutanoyl-[acyl-carrier protein] ⇌ H+ + NADPH + Acetoacetyl-ACP  (cytosol)
   Genes: NC_010628_1_2510879_2509419 or NC_010628_1_2895651_2896391 or NC_010628_1_7824676_7826193

12. (3R)-3-Hydroxydodecanoyl-[acyl-carrier-protein]:NADP+ oxidoreductase, EC 2.3.1.86
   NADP + D-3-Hydroxydodecanoyl-[acp] ⇌ H+ + NADPH + 3-oxododecanoyl-acp  (cytosol)
   Genes: NC_010628_1_2510879_2509419 or NC_010628_1_2895651_2896391 or NC_010628_1_7824676_7826193

13. (3R)-3-Hydroxyoctanoyl-[acyl-carrier-protein]:NADP+ oxidoreductase, EC 2.3.1.86
   NADP + (R)-3-Hydroxyoctanoyl-[acyl-carrier protein] ⇌ H+ + NADPH + 3-oxooctanoyl-acp  (cytosol)
   Genes: NC_010628_1_2510879_2509419 or NC_010628_1_2895651_2896391 or NC_010628_1_7824676_7826193

14. (3R)-3-Hydroxytetradecanoyl-[acyl-carrier-protein]:NADP+ oxidoreductase, EC 2.3.1.86
   NADP + HMA ⇌ H+ + NADPH + 3-oxotetradecanoyl-acp  (cytosol)
   Genes: NC_010628_1_2510879_2509419 or NC_010628_1_2895651_2896391 or NC_010628_1_7824676_7826193

15. (3R)-3-Hydroxypalmitoyl-[acyl-carrier protein] hydro-lyase, EC 4.2.1.59, 4.2.1.58, 4.2.1.60, 4.2.1.61
   R-3-hydroxypalmitoyl-acyl-carrierprotein- ⇌ H2O + 2-Hexadecenoyl-[acyl-carrier protein]  (cytosol)

16. 3-oxoacyl-[acyl-carrier-protein] reductase (n-C12:1), EC 1.1.1.100
   H+ + NADPH + 3-oxo-cis-dodec-5-enoyl-[acyl-carrier protein] ⇌ NADP + (R)-3-hydroxy-cis-dodec-5-enoyl-[acyl-carrier protein]  (cytosol)
   Genes: NC_010628_1_2895651_2896391

17. 3-hydroxyacyl-[acyl-carrier-protein] dehydratase (n-C12:1), EC 4.2.1.59, 4.2.1.58, 4.2.1.60, 4.2.1.61
   (R)-3-hydroxy-cis-dodec-5-enoyl-[acyl-carrier protein] → H2O + trans-3-cis-5-dodecenoyl-[acyl-carrier protein]  (cytosol)

18. 3-oxoacyl-[acyl-carrier-protein] reductase (n-C14:1), EC 1.1.1.100
   H+ + NADPH + 3-oxo-cis-myristol-7-eoyl-[acyl-carrier protein] ⇌ NADP + (R)-3-hydroxy-cis-myristol-7-eoyl-[acyl-carrier protein]  (cytosol)
   Genes: NC_010628_1_2895651_2896391

19. 3-hydroxyacyl-[acyl-carrier-protein] dehydratase (n-C14:1), EC 4.2.1.59, 4.2.1.58, 4.2.1.60, 4.2.1.61
   (R)-3-hydroxy-cis-myristol-7-eoyl-[acyl-carrier protein] → H2O + trans-3-cis-7-myristoleoyl-[acyl-carrier protein]  (cytosol)

20. 3-oxoacyl-[acyl-carrier-protein] reductase (n-C16:1), EC 1.1.1.100
   H+ + NADPH + 3-oxo-cis-palm-9-eoyl-[acyl-carrier protein] ⇌ NADP + (R)-3-hydroxy-cis-palm-9-eoyl-[acyl-carrier protein]  (cytosol)
   Genes: NC_010628_1_2895651_2896391

21. 3-hydroxyacyl-[acyl-carrier-protein] dehydratase (n-C16:1), EC 4.2.1.59, 4.2.1.58, 4.2.1.60, 4.2.1.61
   (R)-3-hydroxy-cis-palm-9-eoyl-[acyl-carrier protein] → H2O + trans-3-cis-9-palmitoleoyl-[acyl-carrier protein]  (cytosol)

22. 3-oxoacyl-[acyl-carrier-protein] reductase (n-C18:0), EC 1.1.1.100
   H+ + NADPH + 3-Oxooctadecanoyl-[acyl-carrier protein] ⇌ NADP + R-3-Hydroxyoctadecanoyl-acyl-carrierprotein-  (cytosol)
   Genes: NC_010628_1_2895651_2896391

23. 3-hydroxyacyl-[acyl-carrier-protein] dehydratase (n-C18:0), EC 4.2.1.59, 4.2.1.58, 4.2.1.60, 4.2.1.61
   R-3-Hydroxyoctadecanoyl-acyl-carrierprotein- → H2O + trans-octadec-2-enoyl-[acyl-carrier protein]  (cytosol)

24. 3-oxoacyl-[acyl-carrier-protein] reductase (n-C18:1), EC 1.1.1.100
   H+ + NADPH + 3-oxo-cis-vacc-11-enoyl-[acyl-carrier protein] ⇌ NADP + (R)-3-hydroxy-cis-vacc-11-enoyl-[acyl-carrier protein]  (cytosol)
   Genes: NC_010628_1_2895651_2896391

25. 3-hydroxyacyl-[acyl-carrier-protein] dehydratase (n-C18:1), EC 4.2.1.59, 4.2.1.58, 4.2.1.60, 4.2.1.61
   (R)-3-hydroxy-cis-vacc-11-enoyl-[acyl-carrier protein] → H2O + trans-3-cis-11-vacceoyl-[acyl-carrier protein]  (cytosol)

Genes: NC_010628_1_2510879_2509419, NC_010628_1_7824676_7826193, NC_010628_1_2895651_2896391

Subsystem: PWY-8427